Model Exported from COBRA Toolbox (hongzhonglu/yeast_GEM_multi_omics_analysis): Terpenoid backbone biosynthesis
Organism: Saccharomyces cerevisiae S288C
24 reactions and 13 genes.

1. cis-prenyltransferase step 01 (r_0281)
   farnesyl diphosphate + isopentenyl diphosphate → diphosphate + geranylgeranyl diphosphate  (cytoplasm)
   Genes: RER2 [YBR002C] or SRT1 [YMR101C]

2. cis-prenyltransferase step 03 (r_0283)
   isopentenyl diphosphate + pentaprenyl diphosphate → diphosphate + hexaprenyl diphosphate  (cytoplasm)
   Genes: RER2 [YBR002C] or SRT1 [YMR101C]

3. cis-prenyltransferase step 04 (r_0284)
   hexaprenyl diphosphate + isopentenyl diphosphate → diphosphate + heptaprenyl diphosphate  (cytoplasm)
   Genes: RER2 [YBR002C] or SRT1 [YMR101C]

4. cis-prenyltransferase step 05 (r_0285)
   heptaprenyl diphosphate + isopentenyl diphosphate → diphosphate + octaprenyl diphosphate  (cytoplasm)
   Genes: RER2 [YBR002C] or SRT1 [YMR101C]

5. cis-prenyltransferase step 06 (r_0286)
   isopentenyl diphosphate + octaprenyl diphosphate → diphosphate + nonaprenyl diphosphate  (cytoplasm)
   Genes: RER2 [YBR002C] or SRT1 [YMR101C]

6. cis-prenyltransferase step 07 (r_0287)
   isopentenyl diphosphate + nonaprenyl diphosphate → decaprenyl diphosphate + diphosphate  (cytoplasm)
   Genes: RER2 [YBR002C] or SRT1 [YMR101C]

7. cis-prenyltransferase step 08 (r_0288)
   decaprenyl diphosphate + isopentenyl diphosphate → diphosphate + undecaprenyl diphosphate  (cytoplasm)
   Genes: RER2 [YBR002C] or SRT1 [YMR101C]

8. cis-prenyltransferase step 09 (r_0289)
   isopentenyl diphosphate + undecaprenyl diphosphate → diphosphate + dodecaprenyl diphosphate  (cytoplasm)
   Genes: RER2 [YBR002C] or SRT1 [YMR101C]

9. cis-prenyltransferase step 10 (r_0290)
   dodecaprenyl diphosphate + isopentenyl diphosphate → diphosphate + tridecaprenyl diphosphate  (cytoplasm)
   Genes: RER2 [YBR002C] or SRT1 [YMR101C]

10. cis-prenyltransferase step 11 (r_0291)
   isopentenyl diphosphate + tridecaprenyl diphosphate → diphosphate + tetradecaprenyl diphosphate  (cytoplasm)
   Genes: RER2 [YBR002C] or SRT1 [YMR101C]

11. cis-prenyltransferase step 12 (r_0292)
   isopentenyl diphosphate + tetradecaprenyl diphosphate → diphosphate + pentadecaprenyl diphosphate  (cytoplasm)
   Genes: RER2 [YBR002C] or SRT1 [YMR101C]

12. cis-prenyltransferase step 13 (r_0293)
   isopentenyl diphosphate + pentadecaprenyl diphosphate → diphosphate + hexadecaprenyl diphosphate  (cytoplasm)
   Genes: RER2 [YBR002C] or SRT1 [YMR101C]

13. hydroxymethylglutaryl CoA synthase (r_0559)
   acetoacetyl-CoA + acetyl-CoA + H2O → 3-hydroxy-3-methylglutaryl-CoA + coenzyme A + H+  (cytoplasm)
   Genes: ERG13 [YML126C]
   Note: alternative MetaNetX ID MNXR100660 (PR #220)

14. hydroxymethylglutaryl CoA reductase (r_0558)
   3-hydroxy-3-methylglutaryl-CoA + 2 H+ + 2 NADPH → (R)-mevalonate + coenzyme A + 2 NADP(+)  (cytoplasm)
   Genes: HMG2 [YLR450W] or HMG1 [YML075C]
   Note: alternative MetaNetX ID MNXR100659 (PR #220)

15. mevalonate kinase (ctp) (r_0736)
   (R)-mevalonate + CTP → (R)-5-phosphomevalonic acid + CDP + H+  (cytoplasm)
   Genes: ERG12 [YMR208W]

16. phosphomevalonate kinase (r_0904)
   (R)-5-phosphomevalonic acid + ATP → (R)-5-diphosphomevalonic acid + ADP  (cytoplasm)
   Genes: ERG8 [YMR220W]

17. mevalonate pyrophoshate decarboxylase (r_0739)
   (R)-5-diphosphomevalonic acid + ATP → ADP + carbon dioxide + isopentenyl diphosphate + phosphate  (cytoplasm)
   Genes: MVD1 [YNR043W]

18. dimethylallyltranstransferase (r_0355)
   isopentenyl diphosphate + prenyl diphosphate(3-) → diphosphate + geranyl diphosphate  (cytoplasm)
   Genes: ERG20 [YJL167W]

19. geranyltranstransferase (r_0462)
   geranyl diphosphate + isopentenyl diphosphate → farnesyl diphosphate + diphosphate  (cytoplasm)
   Genes: ERG20 [YJL167W]

20. farnesyltranstransferase (r_0373)
   farnesyl diphosphate + isopentenyl diphosphate → geranylgeranyl diphosphate + diphosphate  (cytoplasm)
   Genes: BTS1 [YPL069C]

21. isopentenyl-diphosphate D-isomerase (r_0667)
   isopentenyl diphosphate ⇌ prenyl diphosphate(3-)  (cytoplasm)
   Genes: IDI1 [YPL117C]

22. hydroxymethylglutaryl CoA synthase (r_0560)
   acetoacetyl-CoA + acetyl-CoA + H2O → 3-hydroxy-3-methylglutaryl-CoA + coenzyme A + H+  (cytoplasm)
   Genes: ERG13 [YML126C]

23. trans-pentaprenyltranstransferase (r_1047)
   isopentenyl diphosphate + pentaprenyl diphosphate → diphosphate + hexaprenyl diphosphate  (cytoplasm)
   Genes: COQ1 [YBR003W]

24. S-Adenosyl-L-methionine:protein-C-terminal-S-farnesyl-L-cysteine O-methyltransferase (r_4233)
   S-adenosyl-L-methionine + Protein C-terminal S-farnesyl-L-cysteine ⇌ S-adenosyl-L-homocysteine + Protein C-terminal S-farnesyl-L-cysteine methyl ester  (cytoplasm)
   Genes: STE14 [YDR410C]
   Note: added after new annotation (PR #142)

Genes: RER2, SRT1, ERG20, BTS1, HMG2, HMG1, ERG13, IDI1, ERG12, MVD1, ERG8, COQ1, STE14